pentose phosphate pathway (non-oxidative branch) II in an organism or community that the file does not name
Subsystem of GCA_000742135.1 (dienerlab/2026_strain_course), a genome-scale metabolic model of an organism or community that the file does not name. It holds 18 reactions and 10 genes.

reaction | equation | compartment | EC | gene rule | PMID
rxn00551_c0: diphosphate:D-fructose-6-phosphate 1-phosphotransferase | PPi + D-fructose-6-phosphate -> Phosphate + H+ + D-fructose-1,6-bisphosphate | cytosol | 2.7.1.90 | KN046818_1_4715 | -
rxn00786_c0: D-fructose-1,6-bisphosphate D-glyceraldehyde-3-phosphate-lyase (glycerone-phosphate-forming) | D-fructose-1,6-bisphosphate <-> Glycerone-phosphate + Glyceraldehyde3-phosphate | cytosol | 4.1.2.13 | KN046818_1_3014 or KN046818_1_3197 or KN046818_1_4049 or KN046818_1_824 | -
rxn01334_c0: Sedoheptulose 1,7-bisphosphate D-glyceraldehyde-3-phosphate-lyase | Sedoheptulose 1,7-bisphosphate <-> Glycerone-phosphate + D-Erythrose4-phosphate | cytosol | 4.1.2.13 | KN046818_1_3014 or KN046818_1_3197 or KN046818_1_4049 or KN046818_1_824 | -
rxn01870_c0: D-Fructose 1-phosphate D-glyceraldehyde-3-phosphate-lyase | D-fructose-1-phosphate <-> Glycerone-phosphate + D-Glyceraldehyde | cytosol | 4.1.2.13 | KN046818_1_3014 or KN046818_1_3197 or KN046818_1_4049 or KN046818_1_824 | -
rxn15116_c0: beta-D-fructose-1,6-bisphosphate D-glyceraldehyde-3-phosphate-lyase (glycerone-phosphate-forming) | 1,6-di-O-phosphonato-beta-D-fructofuranose <-> Glycerone-phosphate + Glyceraldehyde3-phosphate | cytosol | 4.1.2.13 | KN046818_1_3014 or KN046818_1_3197 or KN046818_1_4049 or KN046818_1_824 | -
rxn00785_c0: D-Fructose 6-phosphate:D-glyceraldehyde-3-phosphate glycolaldehyde transferase | D-fructose-6-phosphate + Glyceraldehyde3-phosphate <-> D-Xylulose5-phosphate + D-Erythrose4-phosphate | cytosol | 2.2.1.1 | KN046818_1_1597 or KN046818_1_3194 or KN046818_1_3808 | -
rxn01116_c0: D-Ribulose-5-phosphate 3-epimerase | D-Ribulose5-phosphate <-> D-Xylulose5-phosphate | cytosol | 5.1.3.1 | KN046818_1_4253 | -
rxn01200_c0: Sedoheptulose-7-phosphate:D-glyceraldehyde-3-phosphate glycolaldehyde transferase | Glyceraldehyde3-phosphate + Sedoheptulose7-phosphate <-> ribose-5-phosphate + D-Xylulose5-phosphate | cytosol | 2.2.1.1 | KN046818_1_1597 or KN046818_1_3194 or KN046818_1_3808 | -
rxn00777_c0: D-ribose-5-phosphate aldose-ketose-isomerase | ribose-5-phosphate <-> D-Ribulose5-phosphate | cytosol | 5.3.1.6 | KN046818_1_3202 | -
rxn15114_c0: D-ribose-5-phosphate aldose-ketose-isomerase | alpha-D-Ribose 5-phosphate <-> D-Ribulose5-phosphate | cytosol | 5.3.1.6 | KN046818_1_3202 | -
rxn04443_c0: sedoheptulose-7-phosphate:D-glyceraldehyde-3-phosphate glycolaldehydetransferase | ribose-5-phosphate + Aminofructose 6-phosphate <-> Sedoheptulose7-phosphate + Iminoerythrose 4-phosphate | cytosol | 2.2.1.1 | KN046818_1_1597 or KN046818_1_3194 or KN046818_1_3808 | -
rxn04678_c0: D-Sedoheptulose-7-phosphate:thiamin diphosphate glycolaldehydetransferase | TPP + Sedoheptulose7-phosphate <-> ribose-5-phosphate + 2-(1,2-Dihydroxyethyl)-TPP | cytosol | 2.2.1.1 | KN046818_1_1597 or KN046818_1_3194 or KN046818_1_3808 | -
rxn04676_c0: D-xylulose-5-phosphate:thiamin diphosphate glycolaldehydetransferase | TPP + D-Xylulose5-phosphate <-> Glyceraldehyde3-phosphate + 2-(1,2-Dihydroxyethyl)-TPP | cytosol | 2.2.1.1 | KN046818_1_1597 or KN046818_1_3194 or KN046818_1_3808 | -
rxn15228_c0: Sedoheptulose-7-phosphate:D-glyceraldehyde-3-phosphate glycolaldehyde transferase | Glyceraldehyde3-phosphate + Sedoheptulose7-phosphate <-> D-Xylulose5-phosphate + alpha-D-Ribose 5-phosphate | cytosol | 2.2.1.1 | KN046818_1_1597 or KN046818_1_3194 or KN046818_1_3808 | -
rxn15271_c0: beta-D-Fructose 6-phosphate:D-glyceraldehyde-3-phosphate glycolaldehyde transferase | Glyceraldehyde3-phosphate + 6-O-phosphonato-beta-D-fructofuranose <-> D-Xylulose5-phosphate + D-Erythrose4-phosphate | cytosol | 2.2.1.1 | KN046818_1_1597 or KN046818_1_3194 or KN046818_1_3808 | -
rxn15630_c0: sedoheptulose-7-phosphate:D-glyceraldehyde-3-phosphate glycolaldehydetransferase | Aminofructose 6-phosphate + alpha-D-Ribose 5-phosphate <-> Sedoheptulose7-phosphate + Iminoerythrose 4-phosphate | cytosol | 2.2.1.1 | KN046818_1_1597 or KN046818_1_3194 or KN046818_1_3808 | -
rxn15640_c0: D-Sedoheptulose-7-phosphate:thiamin diphosphate glycolaldehydetransferase | TPP + Sedoheptulose7-phosphate <-> 2-(1,2-Dihydroxyethyl)-TPP + alpha-D-Ribose 5-phosphate | cytosol | 2.2.1.1 | KN046818_1_1597 or KN046818_1_3194 or KN046818_1_3808 | -
rxn15298_c0: diphosphate:beta-D-fructose-6-phosphate 1-phosphotransferase | PPi + 6-O-phosphonato-beta-D-fructofuranose -> Phosphate + H+ + 1,6-di-O-phosphonato-beta-D-fructofuranose | cytosol | 2.7.1.90 | KN046818_1_4715 | -